# Cardiolipin Biosynthesis CL(20:3(11Z,14Z,17Z)/18:1(9Z)/16:1(9Z)/22:5(4Z,7Z,10Z,13Z,16Z)) (SMP0321083)

Organism: Mus musculus
Category: Metabolite Pathway / Metabolic

## Summary
Cardiolipin (CL) is an important component of the inner mitochondrial membrane where it constitutes about 20% of the total lipid composition. It is essential for the optimal function of numerous enzymes that are involved in mitochondrial energy metabolism (Wikipedia). Cardiolipin biosynthesis occurs mainly in the mitochondria, but there also exists an alternative synthesis route for CDP-diacylglycerol that takes place in the endoplasmic reticulum. This second route may supplement this pathway. All membrane-localized enzymes are coloured dark green in the image. First, dihydroxyacetone phosphate (or glycerone phosphate) from glycolysis is used by the cytosolic enzyme glycerol-3-phosphate dehydrogenase [NAD(+)] to synthesize sn-glycerol 3-phosphate. Second, the mitochondrial outer membrane enzyme glycerol-3-phosphate acyltransferase esterifies an acyl-group to the sn-1 position of sn-glycerol 3-phosphate to form 1-acyl-sn-glycerol 3-phosphate (lysophosphatidic acid or LPA). Third, the enzyme 1-acyl-sn-glycerol-3-phosphate acyltransferase converts LPA into phosphatidic acid (PA or 1,2-diacyl-sn-glycerol 3-phosphate) by esterifying an acyl-group to the sn-2 position of the glycerol backbone. PA is then transferred to the inner mitochondrial membrane to continue cardiolipin synthesis. Fourth, magnesium-dependent phosphatidate cytidylyltransferase catalyzes the conversion of PA into CDP-diacylglycerol. Fifth, CDP-diacylglycerol--glycerol-3-phosphate 3-phosphatidyltransferase synthesizes phosphatidylglycerophosphate (PGP). Sixth, phosphatidylglycerophosphatase and protein-tyrosine phosphatase dephosphorylates PGP to form phosphatidylglycerol (PG). Last, cardiolipin synthase catalyzes the synthesis of cardiolipin by transferring a phosphatidyl group from a second CDP-diacylglycerol to PG. It requires a divalent metal cation cofactor.

## Reactions among these elements
1. Dihydroxyacetone phosphate + NADH => Glycerol 3-phosphate + NAD; enzyme: Glycerol-3-phosphate dehydrogenase [NAD(+)], cytoplasmic (Gpd1)

## Proteins
Glycerol-3-phosphate dehydrogenase [NAD(+)], cytoplasmic (Gpd1, P13707); Glycerol-3-phosphate dehydrogenase [NAD(+)], cytoplasmic (Gpd1, Q5DTS5); 1-Acyl-sn-glycerol-3-phosphate acyltransferase epsilon (Agpat5, Q9D1E8); 1-acyl-sn-glycerol-3-phosphate acyltransferase epsilon (Agpat5, Q8CGN6); Phosphatidate cytidylyltransferase 2 (Cds2, Q99L43); Phosphatidate cytidylyltransferase 2 (Cds2, Q6NSU1); CDP-diacylglycerol--glycerol-3-phosphate 3-phosphatidyltransferase, mitochondrial (Pgs1, Q8BHF7); CDP-diacylglycerol--glycerol-3-phosphate 3-phosphatidyltransferase, mitochondrial (Pgs1, Q8R4R7); Phosphatidylglycerophosphatase and protein-tyrosine phosphatase 1 (Ptpmt1, Q66GT5); Phosphatidylglycerophosphatase and protein-tyrosine phosphatase 1 (Ptpmt1, Q9D622); Glycerol-3-phosphate acyltransferase; Cardiolipin synthase

## Genes in the diagram
Gpam, Crls1

## Metabolites
CDP-DG(16:1(9Z)/22:5(4Z,7Z,10Z,13Z,16Z)); Coenzyme A; Cytidine monophosphate; Cytidine triphosphate; Dihydroxyacetone phosphate; Eicosatrienoyl-CoA; Glycerol 3-phosphate; Hydrogen Ion; NAD; NADH; Oleoyl-CoA; PG(16:0/16:0); Phosphate; Pyrophosphate; Water

## References
PMID 3027100, PMID 3755721, PMID 3015943, PMID 1721057, PMID 16682971, PMID 16141072